bin_41 (msysbio/microbetag): genome-scale metabolic model of an organism or community that the file does not name
File bin_41.xml in the GitHub repository msysbio/microbetag.

The model has 1144 reactions, 1101 metabolites and 1040 genes. Metabolites by compartment: cytosol 1032, extracellular space 69.
The model file names no subsystems; reactions are grouped by the subsystem or pathway that their identifiers have in BiGG, VMH, KEGG or MetaCyc, so a group may be only a fragment of its pathway.

Subsystems (reactions, genes):
- Reactions with no subsystem: 264, 251
- Transport: 80, 201
- Exchange and demand reactions: 72, 0
- Purine metabolism: 70, 50
- Pyrimidine metabolism: 57, 28
- Fatty acid biosynthesis: 31, 26
- Arginine and proline metabolism: 23, 30
- Porphyrin and chlorophyll metabolism: 22, 14
- Glycine, serine and threonine metabolism: 22, 45
- Valine, leucine and isoleucine degradation: 20, 25
- Glycolysis / Gluconeogenesis: 20, 35
- Phenylalanine, tyrosine and tryptophan biosynthesis: 18, 15
- Fatty acid elongation: 18, 14
- Nicotinate and nicotinamide metabolism: 17, 17
- Cysteine and methionine metabolism: 17, 24
- Pentose and glucuronate interconversions: 15, 24
- Alanine, aspartate and glutamate metabolism: 15, 25
- Histidine metabolism: 15, 17
- Pentose phosphate pathway: 15, 21
- Galactose metabolism: 14, 35
- Pantothenate and CoA biosynthesis: 13, 14
- Citrate cycle (TCA cycle): 12, 14
- Amino sugar and nucleotide sugar metabolism: 12, 11
- Fructose and mannose metabolism: 12, 12
- Folate biosynthesis: 12, 8
- Valine, leucine and isoleucine biosynthesis: 12, 14
- Fatty Acid Degradation: 11, 26
- Lysine biosynthesis: 11, 8
- Ubiquinone and other terpenoid-quinone biosynthesis: 10, 16
- Starch and sucrose metabolism: 9, 24
- Benzoate degradation: 9, 17
- Terpenoid backbone biosynthesis: 8, 7
- Glyoxylate and dicarboxylate metabolism: 8, 12
- Pyruvate metabolism: 8, 13
- One carbon pool by folate: 7, 11
- Peptidoglycan biosynthesis: 7, 7
- molybdenum cofactor biosynthesis: 7, 9
- Phenylalanine metabolism: 7, 19
- Streptomycin biosynthesis: 7, 12
- biotin biosynthesis I: 7, 7
- Glycerophospholipid metabolism: 6, 5
- Lipopolysaccharide biosynthesis: 6, 5
- Tryptophan metabolism: 6, 4
- Methane metabolism: 5, 7
- Tyrosine metabolism: 4, 7
- Vitamin B6 metabolism: 4, 5
- Ascorbate and aldarate metabolism: 3, 2
- Nitrogen metabolism: 3, 1
- superpathway of chorismate metabolism: 3, 3
- Carbon fixation in photosynthetic organisms: 3, 7
- Glutathione metabolism: 3, 8
- Glycerolipid metabolism: 3, 10
- Thiamine metabolism: 3, 3
- Propanoate metabolism: 3, 8
- Carotenoid biosynthesis: 3, 1
- D-Glutamine and D-glutamate metabolism: 3, 3
- D-Alanine metabolism: 2, 2
- Sulfur metabolism: 2, 4
- Synthesis and degradation of ketone bodies: 2, 3
- Aminobenzoate degradation: 2, 2
- beta-Alanine metabolism: 2, 4
- superpathway of fucose and rhamnose degradation: 2, 2
- Biosynthesis of 12-, 14- and 16-membered macrolides: 2, 0
- Lipoic acid metabolism: 2, 1
- Riboflavin metabolism: 2, 1
- Carbon fixation pathways in prokaryotes: 2, 2
- aerobic respiration I (cytochrome c): 2, 12
- Inositol phosphate metabolism: 2, 2
- adenosylcobalamin biosynthesis II (aerobic): 2, 1
- long-chain fatty acid activation: 2, 12
- enterobacterial common antigen biosynthesis: 2, 4
- 2-deoxy-D-glucose 6-phosphate degradation: 1, 1
- Steroid hormone biosynthesis: 1, 5
- Selenocompound metabolism: 1, 1
- pyruvate fermentation to acetate and lactate I: 1, 6
- poly(ribitol phosphate) wall teichoic acid biosynthesis I (B. subtilis): 1, 1
- Butanoate metabolism: 1, 12
- Taurine and hypotaurine metabolism: 1, 1
- Styrene degradation: 1, 1
- arsenic detoxification (yeast): 1, 1
- glutamate removal from folates: 1, 0
- Lysine degradation: 1, 0
- ATP biosynthesis: 1, 7
- Chloroalkane and chloroalkene degradation: 1, 1
- 9-decynoate biosynthesis: 1, 1
- rubber biosynthesis: 1, 1
- vancomycin resistance I: 1, 1
- L-lysine biosynthesis I: 1, 1
- Aminoacyl-tRNA biosynthesis: 1, 1
- (aminomethyl)phosphonate degradation: 1, 1
- base-degraded thiamine salvage: 1, 1
- narbomycin, pikromycin and novapikromycin biosynthesis: 1, 0
- glycogen degradation I: 1, 1
- Caprolactam degradation: 1, 2
- L-lysine degradation V: 1, 2
- superpathway of histidine, purine, and pyrimidine biosynthesis: 1, 1
- sedoheptulose bisphosphate bypass: 1, 4
- lovastatin biosynthesis: 1, 0
- Geraniol degradation: 1, 1
- superpathway of carotenoid biosynthesis in plants: 1, 1
- Biosynthesis of siderophore group nonribosomal peptides: 1, 1
- pentose phosphate pathway (oxidative branch) I: 1, 1
- L-lysine degradation VII: 1, 0
- heterolactic fermentation: 1, 1
- superoxide radicals degradation: 1, 2
- methylerythritol phosphate pathway I: 1, 1
- S-methyl-5'-thioadenosine degradation III: 1, 2
- N10-formyl-tetrahydrofolate biosynthesis: 1, 0
- acetoin degradation: 1, 2
- Cyanoamino acid metabolism: 1, 3